EcuniculiEC3 (maureencarey/paradigm): Fatty Acid Metabolism
Organism: an organism or community that the file does not name
3 reactions and 2 genes.
The model file names no subsystems; reactions are grouped by the subsystem or pathway that their identifiers have in BiGG, VMH, KEGG or MetaCyc, so a group may be only a fragment of its pathway.

1. Coniferonic acid:CoA ligase (AMP-forming)
   ATP + Coniferonic acid (18:4(5Z,9Z,12Z,15Z)) + Coenzyme A -> AMP + Coniferonyl-coa + H+ + Diphosphate  (cytosol)
   Genes: AEWR_100810-t26_1-p1 or AEWR_100830-t26_1-p1

2. Fatty acid  CoA ligase  tetradecenoate, EC 6.2.1.3
   ATP + Coenzyme A + Tetradecenoate (n-C14:1) -> AMP + Diphosphate + Tetradecenoyl-CoA (n-C14:1CoA)  (cytosol)
   Genes: AEWR_100830-t26_1-p1

3. Pinolenic acid:CoA ligase (AMP-forming)
   ATP + Coenzyme A + Pinolenic acid (18:3(5Z,9Z,12Z)) -> AMP + Pinolenyl-coa + Diphosphate  (cytosol)
   Genes: AEWR_100810-t26_1-p1 or AEWR_100830-t26_1-p1

Genes: AEWR_100810-t26_1-p1, AEWR_100830-t26_1-p1